One subsystem of Path2Models BMID000000141897, a genome-scale metabolic model of Halogeometricum borinquense (strain ATCC 700274 / DSM 11551 / JCM 10706 / PR3): 6 reactions and 13 genes.
The model assigns no subsystems; reactions are grouped by the KEGG pathway of their KEGG reaction, so a group may be only a fragment of its pathway. Arrows are two-way because the pipeline did not curate directions.

1. Acetyl-CoA:acetyl-CoA C-acetyltransferase, EC 2.3.1.16, 2.3.1.9
   CoA + acetoacetyl-CoA(4-) <=> 2 acetyl-CoA(4-)  (intracellular)
   Genes: HBOR_RS10650 [Hbor_22070] or HBOR_RS11510 [Hbor_23830] or HBOR_RS16150 [Hbor_33580]

2. Succinyl-CoA:acetyl-CoA C-acyltransferase, EC 2.3.1.-, 2.3.1.16, 2.3.1.174
   CoA + 3-oxoadipyl-CoA(5-) <=> acetyl-CoA(4-) + succinyl-CoA(5-)  (intracellular)
   Genes: HBOR_RS02475 [Hbor_05140]

3. (S)-3-Hydroxybutanoyl-CoA:NADP+ oxidoreductase, EC 1.1.1.157, 1.1.1.35
   H(+) + acetoacetyl-CoA(4-) + NADPH <=> (S)-3-hydroxybutanoyl-CoA(4-) + NADP(+)  (intracellular)
   Genes: HBOR_RS08650 [Hbor_17950] or HBOR_RS18430 [Hbor_36430] or HBOR_RS06250 [Hbor_12940]

4. (S)-3-Hydroxybutanoyl-CoA hydro-lyase, EC 4.2.1.-, 4.2.1.116, 4.2.1.17, 4.2.1.55
   H2O + crotonoyl-CoA(4-) <=> (S)-3-hydroxybutanoyl-CoA(4-)  (intracellular)
   Genes: HBOR_RS06250 [Hbor_12940] or MetaCyc_GCNS_3813_MONOMER or MetaCyc_GCNS_3618_MONOMER or MetaCyc_GCNS_487_MONOMER

5. 4-Carboxymuconolactone carboxy-lyase, EC 4.1.1.44
   H(+) + 2-(carboxylatomethyl)-5-oxo-2,5-dihydro-2-furoate(2-) <=> CO(2) + 5-oxo-4,5-dihydro-2-furylacetate  (intracellular)
   Genes: MetaCyc_GCNS_688_MONOMER

6. R02601, EC 4.2.1.-, 4.2.1.80
   H2O + 2-Hydroxy-2,4-pentadienoate <=> 4-hydroxy-2-oxopentanoate  (intracellular)
   Genes: MetaCyc_GCNS_679_MONOMER or MetaCyc_GCNS_1934_MONOMER

Genes: HBOR_RS10650, HBOR_RS11510, HBOR_RS16150, HBOR_RS08650, HBOR_RS18430, HBOR_RS06250, HBOR_RS02475, MetaCyc_GCNS_3813_MONOMER, MetaCyc_GCNS_3618_MONOMER, MetaCyc_GCNS_487_MONOMER, MetaCyc_GCNS_688_MONOMER, MetaCyc_GCNS_679_MONOMER, MetaCyc_GCNS_1934_MONOMER

Subsystem: Benzoate degradation